Pathway: Glyoxylate and dicarboxylate metabolism - Helicobacter pylori Cuz20
KEGG pathway hpu00630
Organism: Helicobacter pylori Cuz20 (Prokaryotes > Bacteria > Campylobacterota > Helicobacter)
Projected from a reference pathway through KEGG orthologs, so not all of it need apply to this organism.
Class: Metabolism > Carbohydrate metabolism

Reactions:
- Acetyl-CoA => Acetoacetyl-CoA. 2 Acetyl-CoA <=> CoA + Acetoacetyl-CoA (R00238, EC 2.3.1.9). Catalysed by acetyl-CoA C-acetyltransferase: HPCU_03715.
- Glycolate + Oxygen <=> Glyoxylate + Hydrogen peroxide (R00475, EC 1.1.3.15). Catalysed by glycolate dehydrogenase FAD-linked subunit: HPCU_02770.
- Hydrogen peroxide => Oxygen. 2 Hydrogen peroxide <=> Oxygen + 2 H2O (R00009, EC 1.11.1.6). Catalysed by catalase: HPCU_04645, HPCU_02650.
- Glycine => L-Serine. 5,10-Methylenetetrahydrofolate + Glycine + H2O <=> Tetrahydrofolate + L-Serine (R00945, EC 2.1.2.1). Catalysed by glycine hydroxymethyltransferase: HPCU_00880.
- Acetyl-CoA + Oxaloacetate <=> Citrate. Citrate + CoA <=> Acetyl-CoA + H2O + Oxaloacetate (R00351, EC 2.3.3.1). Catalysed by citrate synthase: gltA (HPCU_00115).
- Citrate <=> cis-Aconitate. Citrate <=> cis-Aconitate + H2O (R01325, EC 4.2.1.3). Catalysed by aconitate hydratase 2 / 2-methylisocitrate dehydratase: HPCU_04140.
- cis-Aconitate <=> Isocitrate. Isocitrate <=> cis-Aconitate + H2O (R01900, EC 4.2.1.3). Catalysed by aconitate hydratase 2 / 2-methylisocitrate dehydratase: HPCU_04140.
- Glycolate => Glyoxylate. Glycolate + Acceptor <=> Glyoxylate + Reduced acceptor (R00476, EC 1.1.99.14). Catalysed by glycolate dehydrogenase FAD-linked subunit: HPCU_02770.
- L-Glutamate => L-Glutamine. ATP + L-Glutamate + Ammonia <=> ADP + Orthophosphate + L-Glutamine (R00253, EC 6.3.1.2). Catalysed by glutamine synthetase: HPCU_02790.
- Acetate => Acetyl-CoA. ATP + Acetate + CoA <=> AMP + Diphosphate + Acetyl-CoA (R00235, EC 6.2.1.1). Catalysed by acetyl-CoA synthetase: HPCU_02345.
- 4-Hydroxy-2-oxoglutarate <=> Pyruvate + Glyoxylate (R00470, EC 4.1.3.42). Catalysed by 2-dehydro-3-deoxyphosphogluconate aldolase / (4S)-4-hydroxy-2-oxoglutarate aldolase: HPCU_05565.
- N-Formylderivatives => Formate. Formamide + H2O <=> Formate + Ammonia (R00524, EC 3.5.1.49). Catalysed by formamidase: amiF (HPCU_06295).
- N-Formylderivatives => Formate. 10-Formyltetrahydrofolate + H2O <=> Formate + Tetrahydrofolate (R00944, EC 3.5.1.10). Catalysed by formyltetrahydrofolate deformylase: HPCU_07215.
